AGORA 1.03 Lactobacillus rhamnosus LMS2-1: Exchange/demand reaction
Organism: Lactobacillus rhamnosus LMS2-1
148 reactions and 121 genes.

1. Demand for ATP, Cytosolic
   ATP + H2O -> ADP + H+ + phosphate  (cytosol)

2. DNA replication
   -> DNA replication  (cytosol)
   Genes: (525361.3.peg.1544 and 525361.3.peg.1652 and 525361.3.peg.1654 and 525361.3.peg.1656 and 525361.3.peg.1657 and 525361.3.peg.1660 and 525361.3.peg.1661 and 525361.3.peg.2744 and 525361.3.peg.2750 and 525361.3.peg.279 and 525361.3.peg.313 and 525361.3.peg.320 and 525361.3.peg.321 and 525361.3.peg.332 and 525361.3.peg.362 and 525361.3.peg.370 and 525361.3.peg.371 and 525361.3.peg.459 and 525361.3.peg.561 and 525361.3.peg.590 and 525361.3.peg.611 and 525361.3.peg.701 and 525361.3.peg.977 and 525361.3.peg.978) or (525361.3.peg.1544 and 525361.3.peg.1654 and 525361.3.peg.1656 and 525361.3.peg.1657 and 525361.3.peg.1660 and 525361.3.peg.1661 and 525361.3.peg.2744 and 525361.3.peg.2750 and 525361.3.peg.279 and 525361.3.peg.320 and 525361.3.peg.321 and 525361.3.peg.332 and 525361.3.peg.362 and 525361.3.peg.370 and 525361.3.peg.371 and 525361.3.peg.459 and 525361.3.peg.561 and 525361.3.peg.590 and 525361.3.peg.611 and 525361.3.peg.701 and 525361.3.peg.977 and 525361.3.peg.978) or (525361.3.peg.1544 and 525361.3.peg.1657 and 525361.3.peg.1660 and 525361.3.peg.1661 and 525361.3.peg.2744 and 525361.3.peg.2750 and 525361.3.peg.279 and 525361.3.peg.313 and 525361.3.peg.320 and 525361.3.peg.321 and 525361.3.peg.332 and 525361.3.peg.362 and 525361.3.peg.370 and 525361.3.peg.371 and 525361.3.peg.459 and 525361.3.peg.484 and 525361.3.peg.590 and 525361.3.peg.611 and 525361.3.peg.701 and 525361.3.peg.977 and 525361.3.peg.978) or (525361.3.peg.1544 and 525361.3.peg.1657 and 525361.3.peg.1660 and 525361.3.peg.1661 and 525361.3.peg.2744 and 525361.3.peg.2750 and 525361.3.peg.279 and 525361.3.peg.320 and 525361.3.peg.321 and 525361.3.peg.332 and 525361.3.peg.362 and 525361.3.peg.370 and 525361.3.peg.371 and 525361.3.peg.459 and 525361.3.peg.484 and 525361.3.peg.561 and 525361.3.peg.590 and 525361.3.peg.611 and 525361.3.peg.701 and 525361.3.peg.977 and 525361.3.peg.978)

3. Protein biosynthesis
   -> Protein biosynthesis  (cytosol)
   Genes: (525361.3.peg.1235 and 525361.3.peg.2548) or 525361.3.peg.1256 or (525361.3.peg.1321 and 525361.3.peg.460 and 525361.3.peg.461) or 525361.3.peg.1518 or (525361.3.peg.1524 and 525361.3.peg.562) or 525361.3.peg.1545 or (525361.3.peg.1651 and 525361.3.peg.1653) or 525361.3.peg.1662 or (525361.3.peg.1876 and 525361.3.peg.1877) or 525361.3.peg.199 or 525361.3.peg.205 or (525361.3.peg.2237 and 525361.3.peg.2238) or (525361.3.peg.2244 and 525361.3.peg.2245 and 525361.3.peg.2246 and 525361.3.peg.2247 and 525361.3.peg.2248 and 525361.3.peg.2249 and 525361.3.peg.2250 and 525361.3.peg.2251 and 525361.3.peg.2252 and 525361.3.peg.2253 and 525361.3.peg.2254 and 525361.3.peg.2255 and 525361.3.peg.2256 and 525361.3.peg.2257 and 525361.3.peg.2258 and 525361.3.peg.2259 and 525361.3.peg.2260 and 525361.3.peg.2262 and 525361.3.peg.2264 and 525361.3.peg.2268 and 525361.3.peg.2270 and 525361.3.peg.2272) or (525361.3.peg.2261 and 525361.3.peg.2263 and 525361.3.peg.2269) or 525361.3.peg.236 or 525361.3.peg.2432 or 525361.3.peg.2561 or (525361.3.peg.2566 and 525361.3.peg.2567 and 525361.3.peg.353) or 525361.3.peg.2590 or (525361.3.peg.2682 and 525361.3.peg.2685) or 525361.3.peg.2708 or 525361.3.peg.2720 or (525361.3.peg.2732 and 525361.3.peg.2733) or (525361.3.peg.280 and 525361.3.peg.281) or 525361.3.peg.2934 or 525361.3.peg.308 or 525361.3.peg.439 or 525361.3.peg.503 or (525361.3.peg.508 and 525361.3.peg.509) or 525361.3.peg.569 or (525361.3.peg.580 and 525361.3.peg.584) or 525361.3.peg.603 or 525361.3.peg.610 or (525361.3.peg.640 and 525361.3.peg.642) or (525361.3.peg.667 and 525361.3.peg.668) or (525361.3.peg.691 and 525361.3.peg.692) or 525361.3.peg.700 or 525361.3.peg.731 or 525361.3.peg.834 or (525361.3.peg.980 and 525361.3.peg.981 and 525361.3.peg.982)

4. RNA transcription
   -> RNA transcription  (cytosol)
   Genes: 525361.3.peg.1046 and 525361.3.peg.1047 and 525361.3.peg.1665 and 525361.3.peg.2231 and 525361.3.peg.2232 and 525361.3.peg.2271 and 525361.3.peg.2544 and 525361.3.peg.2831 and 525361.3.peg.335 and 525361.3.peg.458 and 525361.3.peg.559 and 525361.3.peg.581 and 525361.3.peg.591 and 525361.3.peg.839

Boundary reactions, cytosol, leaves the system: glycolaldehyde; Hydroquinone.

Boundary reactions, cytosol, both ways: 4,5-dihydroxy-2,3-pentanedione; Produced biomass.

Boundary reactions, extracellular space, both ways: 4-Aminobenzoate; 5-Methyltetrahydrofolate; L-cysteate(1-); acetate; acetaldehyde; D-alanine; L-alanine; L-alanyl-L-aspartate; L-alanyl-L-glutamine; L-alanyl-L-glutamate; L-alanylglycine; L-alanyl-L-histidine; L-alanyl-L-leucine; L-alanyl-L-threonine; Allantoin; L-arabinose; Arbutin; L-argininium(1+); Arsenobetaine; L-asparagine; arsenite; arsenate; L-aspartate(1-); Biotin; butanesulfonate; calcium(2+); Cadmium; cellobiose; L-cysteinylglycine; Choline; Choline sulfate; Citrate; Chloride; carbon dioxide; Co2+; L-Carnitine; cytosine; crotonobetaine; Cu2+; L-cysteine; Dextrin; 2-deoxy-D-ribose; ethanesulfonate; ethanol; Fe2+; Fe3+; Folate; Formate; D-Fructose; D-Galactose; galactitol; gamma-butyrobetaine; D-glucose; D-gluconate; L-glutamine; L-glutamate(1-); Glycine; Glycyl-L-asparagine; Glycyl-L-aspartate; glycine betaine; Glycerol; Glycerol 3-phosphate; Gly-Cys; Glycyl-L-glutamine; Glycyl-L-glutamate; Glycylleucine; Glycyl-L-methionine; Glycylphenylalanine; Glycylproline; Glycyl-L-tyrosine; proton; Water; hexanesulfonate; Hg2+; L-histidine; L-isoleucine; indole-3-acetate; Indole; myo-inositol; Isethionic acid; potassium; (R)-lactate; (S)-lactate; Lactose; L-leucine; L-lysinium(1+); (S)-malate(2-); Maltose; Maltohexaose; maltotriose; D-Mannose; Melibiose; D-Methionine; L-methionine; L-methionyl-L-alanine; L-methionine-R-sulfoxide; L-Methionine Sulfoxide; magnesium; Mn2+; D-Mannitol; 3-(n-Morpholino)Propanesulfonic Acid; methanesulfonate; Sodium; Nicotinate; Ammonium; NMN; Nitrate; O2; Lead; L-phenylalanine; hydrogenphosphate; (R)-Pantothenate; L-proline; Putrescine; Pyridoxal; Pyridoxine; D-ribose; Riboflavin; Salicin; D-glucitol; D-serine; L-serine; sulfate; Spermidine; Succinate; Sucrose; sulfoacetate; Taurine; 5,6,7,8-Tetrahydrofolate; Thiamin; L-threonine; Trehalose; L-tryptophan; L-tyrosine; uracil; Urea; L-valine; Xanthine; aldehydo-D-xylose; Zinc.